AraGEM2010_copy (LucianaMartins26/DielModels), a genome-scale metabolic model of Arabidopsis thaliana: subsystems with one or two reactions
The model file names no subsystems; reactions are grouped by the subsystem or pathway that their identifiers have in BiGG, VMH, KEGG or MetaCyc, so a group may be only a fragment of its pathway.

4-hydroxyphenylacetate degradation
- 4-Hydroxy-2-oxo-heptanedioate => Pyruvate_c + Succinate semialdehyde in the c_Day. threonine aldolase family protein, encoded by THA2 or HPL1.
- 4-Hydroxy-2-oxo-heptanedioate => Pyruvate_c + Succinate semialdehyde in the c_Night. threonine aldolase family protein, encoded by THA2 or HPL1.

L-lysine biosynthesis I
- L-Aspartate 4-semialdehyde + Pyruvate_c => 2 H2O_c + L-2,3-Dihydrodipicolinate in the c_Day. dihydrodipicolinate synthase 2 (DHDPS2), encoded by DHDPS2.
- L-Aspartate 4-semialdehyde + Pyruvate_c => 2 H2O_c + L-2,3-Dihydrodipicolinate in the c_Night. dihydrodipicolinate synthase 2 (DHDPS2), encoded by DHDPS2.

superpathway of seleno-compound metabolism
- O-Acetyl-L-serine + Selenide => Acetate_c + Selenocysteine in the c_Day. pyridoxal-5'-phosphate-dependent enzyme, beta family protein, encoded by AT1G55880 or OASB or CS26 or CYSD1 or OASA2 or CYSC1 or DES1.
- O-Acetyl-L-serine + Selenide => Acetate_c + Selenocysteine in the c_Night. pyridoxal-5'-phosphate-dependent enzyme, beta family protein, encoded by AT1G55880 or OASB or CS26 or CYSD1 or OASA2 or CYSC1 or DES1.

Stilbenoid, diarylheptanoid and gingerol biosynthesis
- 3,4',5-Trihydroxystilbene => 3,3',4'5-Tetrahydroxystilbene in the c_Day. cytochrome P450, putative, encoded by CYP78A8 or CYP86A4 or CYP77B1 or CYP71A18 or CYP71B28 or CYP71B29 or CYP78A5 or CYP71A12 or CYP71A13 or LYC or CYP90D1 or CYP71B16 or CYP71B17 or CYP71B19 or CYP71B21 or CYP71B22 or CYP71B23 or CYP71B3 or CYP71B24 or CYP71B25 or CYP71B4 or CYP71B26 or CYP71B34 or CYP71B35 or CYP71B36 or PAD3 or BR6OX2 or CYP71B38 or BT2 or CYP76G1 or CYP71B5 or CYP71B30P or CYP71B31 or CYP94D2 or DES-1-LIKE or CYP71A19 or CYP71A20 or CYP705A2 or CYP705A3 or CYP82C4 or FAH1 or ROT3 or CYP81H1 or CYP81D5 or CYP81D4 or CYP81D3 or CYP81D2 or CYP81D8 or CYP81F3 or CYP81F4 or CYP91A2 or CYP84A4 or CYP77A9 or CYP77A4 or CPD or CYP78A7 or CYP86B1 or CYP71A15 or CYP71A14 or CYP71B11 or CYP71B12 or CYP71B13 or CYP71B14 or CYP81D1 or BR6OX1 or CYP71A16 or CYP96A4 or LUT2 or CYP81F2 or CYP71B10 or CYP86A1.
- 3,4',5-Trihydroxystilbene => 3,3',4'5-Tetrahydroxystilbene in the c_Night. cytochrome P450, putative, encoded by CYP78A8 or CYP86A4 or CYP77B1 or CYP71A18 or CYP71B28 or CYP71B29 or CYP78A5 or CYP71A12 or CYP71A13 or LYC or CYP90D1 or CYP71B16 or CYP71B17 or CYP71B19 or CYP71B21 or CYP71B22 or CYP71B23 or CYP71B3 or CYP71B24 or CYP71B25 or CYP71B4 or CYP71B26 or CYP71B34 or CYP71B35 or CYP71B36 or PAD3 or BR6OX2 or CYP71B38 or BT2 or CYP76G1 or CYP71B5 or CYP71B30P or CYP71B31 or CYP94D2 or DES-1-LIKE or CYP71A19 or CYP71A20 or CYP705A2 or CYP705A3 or CYP82C4 or FAH1 or ROT3 or CYP81H1 or CYP81D5 or CYP81D4 or CYP81D3 or CYP81D2 or CYP81D8 or CYP81F3 or CYP81F4 or CYP91A2 or CYP84A4 or CYP77A9 or CYP77A4 or CPD or CYP78A7 or CYP86B1 or CYP71A15 or CYP71A14 or CYP71B11 or CYP71B12 or CYP71B13 or CYP71B14 or CYP81D1 or BR6OX1 or CYP71A16 or CYP96A4 or LUT2 or CYP81F2 or CYP71B10 or CYP86A1.

lactose degradation II
- 3-Ketolactose + H2O_c <=> 3-Keto-beta-D-galactose + beta-D-Glucose in the c_Day. glycosyl hydrolase family 35 protein, encoded by BGAL2 or AT3G54440.
- 3-Ketolactose + H2O_c <=> 3-Keto-beta-D-galactose + beta-D-Glucose in the c_Night. glycosyl hydrolase family 35 protein, encoded by BGAL2 or AT3G54440.

polymethylated kaempferol biosynthesis
- Kaempferol + S-Adenosyl-L-methionine => 3-Methoxyapigenin + S-Adenosyl-L-homocysteine in the c_Day. O-methyltransferase 1, encoded by OMT1.
- Kaempferol + S-Adenosyl-L-methionine => 3-Methoxyapigenin + S-Adenosyl-L-homocysteine in the c_Night. O-methyltransferase 1, encoded by OMT1.

rubber biosynthesis
- Isopentenyl diphosphate + trans,trans-Farnesyl diphosphate <=> Pyrophosphate_c + trans,trans,cis-Geranylgeranyl diphosphate in the c_Day. dehydrodolichyl diphosphate synthase / DEDOL-PP synthase (DPS), encoded by SPS2 or ABC4 or SPS1 or CPT or COS1 or COX10 or cPT4.
- Isopentenyl diphosphate + trans,trans-Farnesyl diphosphate <=> Pyrophosphate_c + trans,trans,cis-Geranylgeranyl diphosphate in the c_Night. dehydrodolichyl diphosphate synthase / DEDOL-PP synthase (DPS), encoded by SPS2 or ABC4 or SPS1 or CPT or COS1 or COX10 or cPT4.

anaerobic aromatic compound degradation (Thauera aromatica)
- 6-Oxo-2-hydroxycyclohexane-1-carboxyl-CoA + H2O_c => 3-Hydroxypimeloyl-CoA in the c_Day. acyl-CoA thioesterase family protein, encoded by FATB or FaTA or AT4G00520.
- 6-Oxo-2-hydroxycyclohexane-1-carboxyl-CoA + H2O_c => 3-Hydroxypimeloyl-CoA in the c_Night. acyl-CoA thioesterase family protein, encoded by FATB or FaTA or AT4G00520.

unsaturated, even numbered fatty acid beta-oxidation
- Crotonoyl-CoA + H2O_c => 3-Hydroxybutanoyl-CoA in the c_Day. enoyl-CoA hydratase/isomerase family protein, encoded by MFP2 or ECHIA or AT4G16800 or AIM1.
- Crotonoyl-CoA + H2O_c => 3-Hydroxybutanoyl-CoA in the c_Night. enoyl-CoA hydratase/isomerase family protein, encoded by MFP2 or ECHIA or AT4G16800 or AIM1.

superpathway of ergosterol biosynthesis I
- H+_c + NADPH + 2 trans,trans-Farnesyl diphosphate => NADP+ + 2 Pyrophosphate_c + Squalene in the c_Day. farnesyl-diphosphate farnesyltransferase 1 / squalene synthase 1 (SQS1), encoded by SQS1 or SQS2.
- H+_c + NADPH + 2 trans,trans-Farnesyl diphosphate => NADP+ + 2 Pyrophosphate_c + Squalene in the c_Night. farnesyl-diphosphate farnesyltransferase 1 / squalene synthase 1 (SQS1), encoded by SQS1 or SQS2.

Caprolactam degradation
- H2O_c + N-Cyclohexylformamide => Cyclohexylamine + Formate in the c_Day. IAA-amino acid hydrolase 1 (ILR1), encoded by ILR1 or ATCES1 or ILL1.
- H2O_c + N-Cyclohexylformamide => Cyclohexylamine + Formate in the c_Night. IAA-amino acid hydrolase 1 (ILR1), encoded by ILR1 or ATCES1 or ILL1.

(aminomethyl)phosphonate degradation
- H2O_c + Pyrophosphate_c => 2 Orthophosphate_c in the c_Day. Pyrophosphate phosphohydrolase, encoded by PPa1 or AVP1 or PPa2 or PPa3 or PPa4 or PPa5.
- H2O_c + Pyrophosphate_c => 2 Orthophosphate_c in the c_Night. Pyrophosphate phosphohydrolase, encoded by PPa1 or AVP1 or PPa2 or PPa3 or PPa4 or PPa5.

Styrene degradation
- 2 H2O_c + Phenylacetonitrile => NH3_c + Phenylacetic acid in the c_Day. NIT2 (NITRILASE 2), encoded by NIT2 or NIT3 or NIT4.
- 2 H2O_c + Phenylacetonitrile => NH3_c + Phenylacetic acid in the c_Night. NIT2 (NITRILASE 2), encoded by NIT2 or NIT3 or NIT4.